One subsystem of gapseq_com (YunliEricHsieh/IMIC), a genome-scale metabolic model of an organism or community that the file does not name: 4 reactions and 6 genes.
The model file names no subsystems; reactions are grouped by the subsystem or pathway that their identifiers have in BiGG, VMH, KEGG or MetaCyc, so a group may be only a fragment of its pathway.

1. Acetate:CoA ligase (ADP-forming)
   Acetate-c0 + ATP-c0 + CoA-c0 => Acetyl-CoA-c0 + ADP-c0 + Phosphate-c0  (c 8)
   Genes: HLX50_12245

2. Acetate:CoA ligase (ADP-forming)
   Acetyl-CoA-c0 + ADP-c0 + Phosphate-c0 => Acetate-c0 + ATP-c0 + CoA-c0  (c 8)
   Genes: HLX50_23620

3. Propanoate:CoA ligase (ADP-forming)
   Propionate-c0 + ATP-c0 + CoA-c0 => Propionyl-CoA-c0 + ADP-c0 + Phosphate-c0  (c 8)
   Genes: HLX50_09540 or HLX50_09810

4. Propanoate:CoA ligase (ADP-forming)
   Propionyl-CoA-c0 + ADP-c0 + Phosphate-c0 => Propionate-c0 + ATP-c0 + CoA-c0  (c 8)
   Genes: HLX50_12765 or HLX50_12795

Genes: HLX50_12245, HLX50_09540, HLX50_09810, HLX50_23620, HLX50_12765, HLX50_12795

Subsystem: acetate and ATP formation from acetyl-CoA II